One subsystem of 1950400.0 (lanl/friendlyNets), a genome-scale metabolic model of Bacteroidales bacterium UBA1232: 3 reactions.
The model file names no subsystems; reactions are grouped by the subsystem or pathway that their identifiers have in BiGG, VMH, KEGG or MetaCyc, so a group may be only a fragment of its pathway.

1. rxn45899_c0
   L-Threonine => 2-Aminobut-2-enoate + H2O  (cytosol)

2. rxn47659_c0
   2-Aminobut-2-enoate => 2-iminiobutanoate  (cytosol)

3. rxn43798_c0, EC 3.5.99.10
   H2O + 2-iminiobutanoate => NH3 + 2-Oxobutyrate  (cytosol)

Subsystem: superpathway of branched chain amino acid biosynthesis